One subsystem of S47_minglc_871_04-11-2021 (andreas-wagner-uzh/community-assembly-2022), a genome-scale metabolic model of an organism or community that the file does not name: 13 reactions.
The model file names no subsystems; reactions are grouped by the subsystem or pathway that their identifiers have in BiGG, VMH, KEGG or MetaCyc, so a group may be only a fragment of its pathway.

1. rxn01375
   H2O + adprib -> AMP + Ribose 1-phosphate  (cytosol)

2. Xanthosine:orthophosphate ribosyltransferase
   Phosphate + xtsn <-> xan + Ribose 1-phosphate  (cytosol)

3. Adenosine:orthophosphate ribosyltransferase
   Phosphate + adn <-> Adenine + Ribose 1-phosphate  (cytosol)

4. inosine:orthophosphate ribosyltransferase
   Phosphate + ins <-> HYXN + Ribose 1-phosphate  (cytosol)

5. Hypoxanthine:oxygen oxidoreductase
   H2O + O2 + HYXN -> H2O2 + xan  (cytosol)

6. 1-(5-Phospho-D-ribosyl)-5-amino-4-imidazolecarboxylate carboxy-lyase
   5aizc <-> CO2 + air  (cytosol)

7. 5'-Acetylphosphoadenosine acylhydrolase
   H2O + Acetyl adenylate -> AMP + Acetate  (cytosol)

8. rxn04456
   5-Hydroxy-2-oxo-4-ureido-2,5-dihydro-1H-imidazole-5-carboxylate -> CO2 + (S)-(+)-allantoin  (cytosol)

9. Deoxyadenosine aminohydrolase
   H2O + dad-2 <-> NH3 + Deoxyinosine  (cytosol)

10. Adenosine aminohydrolase
   H2O + adn <-> NH3 + ins  (cytosol)

11. GDP phosphohydrolase
   H2O + gdp -> Phosphate + GMP  (cytosol)

12. P1,P4-Bis(5'-nucleosyl)-tetraphosphate nucleotidohydrolase
   GTP + GMP -> H2O + gp4g  (cytosol)

13. Guanine aminohydrolase
   H2O + gua -> NH3 + xan  (cytosol)

Subsystem: Purine metabolism